One subsystem of Path2Models BMID000000140580, a genome-scale metabolic model of Bacillus cereus (strain G9842): 6 reactions.
The model assigns no subsystems; reactions are grouped by the KEGG pathway of their KEGG reaction, so a group may be only a fragment of its pathway. Arrows are two-way because the pipeline did not curate directions.

1. 4,5:9,10-diseco-3-hydroxy-5,9,17-trioxoandrosta-1(10),2-diene-4-oate hydrolase ( (2Z,4Z)-2-hydroxyhexa-2,4-dienoate-forming), EC 3.7.1.17
   H2O + 3-Hydroxy-5,9,17-trioxo-4,5:9,10-disecoandrosta-1(10),2-dien-4-oate ⇌ H(+) + 2-Hydroxy-cis-hex-2,4-dienoate + 9,17-dioxo-1,2,3,4,10,19-hexanorandrostan-5-oate  (intracellular)

2. 3,4-Dihydroxy-9,10-secoandrosta-1,3,5(10)-triene-9,17-dione:oxygen 4,5-oxidoreductase (decyclizing), EC 1.13.11.25
   H(+) + 3-Hydroxy-5,9,17-trioxo-4,5:9,10-disecoandrosta-1(10),2-dien-4-oate ⇌ 3,4-dihydroxy-9,10-secoandrosta-1,3,5(10)-triene-9,17-dione + dioxygen  (intracellular)

3. 3-hydroxy-9,10-secoandrosta-1,3,5(10)-triene-9,17-dione,FMNH2:oxygen oxidoreductase, EC 1.14.14.12
   H(+) + H2O + 3,4-dihydroxy-9,10-secoandrosta-1,3,5(10)-triene-9,17-dione + flavin mononucleotide ⇌ FMNH2 + dioxygen + 3-hydroxy-9,10-secoandrosta-1,3,5(10)-triene-9,17-dione  (intracellular)

4. R09885
   3-hydroxy-9,10-secoandrosta-1,3,5(10)-triene-9,17-dione ⇌ 9alpha-hydroxyandrosta-1,4-diene-3,17-dione  (intracellular)

5. androsta-1,4-diene-3,17-dione,NADH:oxygen oxidoreductase (9alpha-hydroxylating), EC 1.14.13.142
   H2O + 9alpha-hydroxyandrosta-1,4-diene-3,17-dione + NAD(+) ⇌ H(+) + NADH(2-) + androsta-1,4-diene-3,17-dione + dioxygen  (intracellular)

6. androstenedione:acceptor Delta1-oxidoreductase, EC 1.3.99.4
   androstenedione + an oxidized electron acceptor ⇌ AH2 + androsta-1,4-diene-3,17-dione  (intracellular)

Subsystem: Steroid degradation